# C5-Branched dibasic acid metabolism - Halomicrobium sp. ZPS1
KEGG pathway hazp00660
Organism: Halomicrobium sp. ZPS1 (Prokaryotes > Archaea > Methanobacteriota > Halomicrobium)
The steps and any description are KEGG's general ones. This genome's genes are matched to them by orthology.
Only part of this genome's gene assignments is listed here.
Class: Metabolism > Carbohydrate metabolism

Isoleucine biosynthesis, pyruvate => 2-oxobutanoate (module M00535, complete in this genome)
(1) Pyruvate => (R)-2-Methylmalate. Acetyl-CoA + Pyruvate + H2O <=> (R)-2-Methylmalate + CoA (R07399, EC 2.3.3.21). Catalysed by (R)-citramalate synthase: GBQ70_03450.
(2) (R)-2-Methylmalate <=> 2-Methylmaleate. (R)-2-Methylmalate <=> 2-Methylmaleate + H2O (R03896, EC 4.2.1.35). Catalysed by 3-isopropylmalate/(R)-2-methylmalate dehydratase large subunit: leuC (GBQ70_00570); 3-isopropylmalate/(R)-2-methylmalate dehydratase small subunit: leuD (GBQ70_00575).
(3) 2-Methylmaleate <=> D-erythro-3-Methylmalate. 2-Methylmaleate + H2O <=> D-erythro-3-Methylmalate (R03898, EC 4.2.1.35). Catalysed by 3-isopropylmalate/(R)-2-methylmalate dehydratase large subunit: leuC; 3-isopropylmalate/(R)-2-methylmalate dehydratase small subunit: leuD.
(4) D-erythro-3-Methylmalate <=> 2-Oxobutanoate. 2-Oxobutanoate + CO2 + NADH + H+ <=> D-erythro-3-Methylmalate + NAD+ (R00994, EC 1.1.1.85). Catalysed by 3-isopropylmalate dehydrogenase: GBQ70_00585.

Further reactions
- Pyruvate => (S)-2-Acetolactate. (S)-2-Acetolactate + CO2 <=> 2 Pyruvate (R00226, EC 2.2.1.6). Catalysed by acetolactate synthase I/III small subunit: ilvN (GBQ70_00555).
- L-threo-3-Methylaspartate <=> L-Glutamate (R00262, EC 5.4.99.1). Catalysed by methylaspartate mutase sigma subunit: GBQ70_02175; methylaspartate mutase epsilon subunit: GBQ70_02180.
- Propanoyl-CoA + Glyoxylate <=> L-erythro-3-Methylmalyl-CoA (R00934, EC 4.1.3.24). Catalysed by beta-methylmalyl-CoA/(S)-malyl-CoA lyase: GBQ70_02195.
- L-erythro-3-Methylmalyl-CoA <=> 2-Methylfumaryl-CoA. L-erythro-3-Methylmalyl-CoA <=> 2-Methylfumaryl-CoA + H2O (R05076, EC 4.2.1.148). Catalysed by 2-methylfumaryl-CoA hydratase: GBQ70_02190.
- Itaconate <=> Itaconyl-CoA. ATP + Itaconate + CoA <=> ADP + Orthophosphate + Itaconyl-CoA (R02404, EC 6.2.1.5). Catalysed by succinyl-CoA synthetase alpha subunit: sucD (GBQ70_00865); succinyl-CoA synthetase beta subunit: sucC (GBQ70_00870).
- L-threo-3-Methylaspartate => Mesaconate. L-threo-3-Methylaspartate <=> Mesaconate + Ammonia (R03696, EC 4.3.1.2). Catalysed by methylaspartate ammonia-lyase: GBQ70_02185.

Modules complete in this genome
- Isoleucine biosynthesis, pyruvate => 2-oxobutanoate (M00535)
